One subsystem of GCA_001025215.1 (dienerlab/2026_strain_course), a genome-scale metabolic model of an organism or community that the file does not name: 7 reactions and 3 genes.

1. D-glucose aldose-ketose-isomerase, EC 5.3.1.5
   D-Glucose <-> D-Fructose  (cytosol)
   Genes: AP012330_1_454

2. D-glucose aldose-ketose-isomerase, EC 5.3.1.5
   beta-D-Glucose <-> D-Fructose  (cytosol)
   Genes: AP012330_1_454

3. alpha-D-Glucose aldose-ketose-isomerase, EC 5.3.1.5
   ALPHA-D-GLUCOSE <-> D-Fructose  (cytosol)
   Genes: AP012330_1_454

4. D-xylose aldose-ketose-isomerase, EC 5.3.1.5
   Xylose <-> D-Lyxulose  (cytosol)
   Genes: AP012330_1_454

5. ATP:D-xylulose 5-phosphotransferase, EC 2.7.1.17
   ATP + D-Lyxulose -> H+ + ADP + D-Xylulose5-phosphate  (cytosol)
   Genes: AP012330_1_446 or AP012330_1_463

6. D-xylose aldose-ketose-isomerase, EC 5.3.1.5
   alpha-D-Xylose <-> D-Lyxulose  (cytosol)
   Genes: AP012330_1_454

7. D-xylose aldose-ketose-isomerase, EC 5.3.1.5
   beta-D-Xylose <-> D-Lyxulose  (cytosol)
   Genes: AP012330_1_454

Subsystem: D-xylose degradation I